Cardiolipin Biosynthesis CL(22:6(4Z,7Z,10Z,13Z,16Z,19Z)/20:5(5Z,8Z,11Z,14Z,17Z)/18:4(6Z,9Z,12Z,15Z)/18:4(6Z,9Z,12Z,15Z)) (SMP0338637)

Organism: Mus musculus
Category: Metabolite Pathway / Metabolic

Summary
Cardiolipin (CL) is an important component of the inner mitochondrial membrane where it constitutes about 20% of the total lipid composition. It is essential for the optimal function of numerous enzymes that are involved in mitochondrial energy metabolism (Wikipedia). Cardiolipin biosynthesis occurs mainly in the mitochondria, but there also exists an alternative synthesis route for CDP-diacylglycerol that takes place in the endoplasmic reticulum. This second route may supplement this pathway. All membrane-localized enzymes are coloured dark green in the image. First, dihydroxyacetone phosphate (or glycerone phosphate) from glycolysis is used by the cytosolic enzyme glycerol-3-phosphate dehydrogenase [NAD(+)] to synthesize sn-glycerol 3-phosphate. Second, the mitochondrial outer membrane enzyme glycerol-3-phosphate acyltransferase esterifies an acyl-group to the sn-1 position of sn-glycerol 3-phosphate to form 1-acyl-sn-glycerol 3-phosphate (lysophosphatidic acid or LPA). Third, the enzyme 1-acyl-sn-glycerol-3-phosphate acyltransferase converts LPA into phosphatidic acid (PA or 1,2-diacyl-sn-glycerol 3-phosphate) by esterifying an acyl-group to the sn-2 position of the glycerol backbone. PA is then transferred to the inner mitochondrial membrane to continue cardiolipin synthesis. Fourth, magnesium-dependent phosphatidate cytidylyltransferase catalyzes the conversion of PA into CDP-diacylglycerol. Fifth, CDP-diacylglycerol--glycerol-3-phosphate 3-phosphatidyltransferase synthesizes phosphatidylglycerophosphate (PGP). Sixth, phosphatidylglycerophosphatase and protein-tyrosine phosphatase dephosphorylates PGP to form phosphatidylglycerol (PG). Last, cardiolipin synthase catalyzes the synthesis of cardiolipin by transferring a phosphatidyl group from a second CDP-diacylglycerol to PG. It requires a divalent metal cation cofactor.

Reactions among these elements
1. Dihydroxyacetone phosphate + NADH => Glycerol 3-phosphate + NAD; catalyst: Glycerol-3-phosphate dehydrogenase [NAD(+)], cytoplasmic (Gpd1)
2. Docosahexaenoyl-CoA + Glycerol 3-phosphate => Coenzyme A + LysoPA(22:6(4Z,7Z,10Z,13Z,16Z,19Z)/0:0); catalyst: Glycerol-3-phosphate acyltransferase (Gpam)

Proteins
Glycerol-3-phosphate dehydrogenase [NAD(+)], cytoplasmic (Gpd1, P13707); Glycerol-3-phosphate dehydrogenase [NAD(+)], cytoplasmic (Gpd1, Q5DTS5); 1-Acyl-sn-glycerol-3-phosphate acyltransferase epsilon (Agpat5, Q9D1E8); 1-acyl-sn-glycerol-3-phosphate acyltransferase epsilon (Agpat5, Q8CGN6); Phosphatidate cytidylyltransferase 2 (Cds2, Q99L43); Phosphatidate cytidylyltransferase 2 (Cds2, Q6NSU1); CDP-diacylglycerol--glycerol-3-phosphate 3-phosphatidyltransferase, mitochondrial (Pgs1, Q8BHF7); CDP-diacylglycerol--glycerol-3-phosphate 3-phosphatidyltransferase, mitochondrial (Pgs1, Q8R4R7); Phosphatidylglycerophosphatase and protein-tyrosine phosphatase 1 (Ptpmt1, Q66GT5); Phosphatidylglycerophosphatase and protein-tyrosine phosphatase 1 (Ptpmt1, Q9D622); Glycerol-3-phosphate acyltransferase; Cardiolipin synthase

Genes in the diagram
Gpam, Crls1

Metabolites
Coenzyme A; Cytidine monophosphate; Cytidine triphosphate; Dihydroxyacetone phosphate; Docosahexaenoyl-CoA; Eicosapentaenoyl-CoA; Glycerol 3-phosphate; Hydrogen Ion; LysoPA(22:6(4Z,7Z,10Z,13Z,16Z,19Z)/0:0); NAD; NADH; PA(22:6(4Z,7Z,10Z,13Z,16Z,19Z)/20:5(5Z,8Z,11Z,14Z,17Z)); PG(16:0/16:0); Phosphate; Pyrophosphate; Water

References
PMID 3027100, PMID 3755721, PMID 3015943, PMID 1721057, PMID 16682971, PMID 16141072